GCF_964243965.1 (pascalaldo/bigg_models_data): Murein Recycling
Organism: an organism or community that the file does not name
18 reactions and 11 genes.
The model file names no subsystems; reactions are grouped by the subsystem or pathway that their identifiers have in BiGG, VMH, KEGG or MetaCyc, so a group may be only a fragment of its pathway.

reaction | equation | compartment | EC | gene rule | PMID
N-acetylglucosamine kinase | N-Acetyl-D-glucosamine + ATP => N-Acetyl-D-glucosamine 6-phosphate + ADP + H+ | cytosol | 2.7.1.59 | CLOINNGCF_964243965_09855 | -
D-alanine-D-alanine dipeptidase | D-Alanyl-D-alanine + H2O => 2 D-Alanine | cytosol | 3.4.13.22 | CLOINNGCF_964243965_17040 | -
L-alanyl-gamma-L-glutamate peptidase | L-alanine-L-glutamate + H2O => L-Alanine + L-Glutamate | cytosol | 3.4.13.18 | CLOINNGCF_964243965_17025 | -
Murein D,D-endopeptidase (murein5px4p) (periplasm) | H2O + Two disacharide linked murein units, pentapeptide crosslinked tetrapeptide (A2pm->D-ala) (middle of chain) => Two linked disacharide pentapeptide and tetrapeptide murein units (uncrosslinked, middle of chain) | periplasm | - | CLOINNGCF_964243965_01665 or CLOINNGCF_964243965_16855 | -
Murein D,D-endopeptidase (murein4px4px4p) (periplasm) | H2O + Three disacharide linked murein units (tetrapeptide crosslinked tetrapeptide (A2pm->D-ala) & tetrapeptide corsslinked tetrapeptide (A2pm->D-ala)) (middle of chain) => Three disacharide linked murein units (tetrapeptide crosslinked tetrapeptide (A2pm->D-ala), one uncrosslinked tetrapaptide) (middle of chain) | periplasm | - | CLOINNGCF_964243965_01665 or CLOINNGCF_964243965_16855 | -
Murein lytic transglycosylase (murein4px4p4p) (periplasm) | Three disacharide linked murein units (tetrapeptide crosslinked tetrapeptide (A2pm->D-ala), one uncrosslinked tetrapaptide) (middle of chain) => N-Acetyl-D-glucosamine(anhydrous)N-Acetylmuramyl-tetrapeptide + Two disacharide linked murein units, tetrapeptide corsslinked tetrapeptide (A2pm->D-ala) (middle of chain) | periplasm | - | - | -
N-Acetyl-D-glucosamine(anhydrous)N-Acetylmuramyl-tetrapeptide amidase (periplasm) | N-Acetyl-D-glucosamine(anhydrous)N-Acetylmuramyl-tetrapeptide + H2O => L-alanine-D-glutamate-meso-2,6-diaminoheptanedioate-D-alanine + N-Acetyl-D-glucosamine(anhydrous)N-Acetylmuramic acid | periplasm | - | CLOINNGCF_964243965_14085 | -
Tetrapeptide L,D-carboxypeptidase (periplasm) | L-alanine-D-glutamate-meso-2,6-diaminoheptanedioate-D-alanine + H2O => L-alanine-D-glutamate-meso-2,6-diaminoheptanedioate + D-Alanine | periplasm | - | CLOINNGCF_964243965_16855 | -
Tripeptide (LalaDgluMdap) transport via ABC system (periplasm) | L-alanine-D-glutamate-meso-2,6-diaminoheptanedioate [periplasm] + ATP [cytosol] + H2O [cytosol] => L-alanine-D-glutamate-meso-2,6-diaminoheptanedioate [cytosol] + ADP [cytosol] + H+ [cytosol] + Phosphate [cytosol] | several | - | CLOINNGCF_964243965_09680 or (CLOINNGCF_964243965_15140 and CLOINNGCF_964243965_15145 and CLOINNGCF_964243965_15155) or (CLOINNGCF_964243965_06635 and CLOINNGCF_964243965_15140 and CLOINNGCF_964243965_15145 and CLOINNGCF_964243965_15155) | -
UDP-N-acetylmuramate:L-alanyl-gamma-D-glutamyl-meso-diaminopimelate ligase | L-alanine-D-glutamate-meso-2,6-diaminoheptanedioate + ATP + UDP-N-acetylmuramate => ADP + H+ + Phosphate + UDP-N-acetylmuramoyl-L-alanyl-D-gamma-glutamyl-meso-2,6-diaminopimelate | cytosol | - | - | -
Tetrapeptide (LalaDgluMdapDala) transport via ABC system (periplasm) | L-alanine-D-glutamate-meso-2,6-diaminoheptanedioate-D-alanine [periplasm] + ATP [cytosol] + H2O [cytosol] => L-alanine-D-glutamate-meso-2,6-diaminoheptanedioate-D-alanine [cytosol] + ADP [cytosol] + H+ [cytosol] + Phosphate [cytosol] | several | - | CLOINNGCF_964243965_09680 or (CLOINNGCF_964243965_15140 and CLOINNGCF_964243965_15145 and CLOINNGCF_964243965_15155) or (CLOINNGCF_964243965_06635 and CLOINNGCF_964243965_15140 and CLOINNGCF_964243965_15145 and CLOINNGCF_964243965_15155) | -
Tetrapeptide L,D-carboxypeptidase | L-alanine-D-glutamate-meso-2,6-diaminoheptanedioate-D-alanine + H2O => L-alanine-D-glutamate-meso-2,6-diaminoheptanedioate + D-Alanine | cytosol | - | - | -
N-Acetyl-D-glucosamine(anhydrous)N-Acetylmuramyl-tetrapeptide L,D-carboxypeptidase (periplasmic) | N-Acetyl-D-glucosamine(anhydrous)N-Acetylmuramyl-tetrapeptide + H2O => D-Alanine + N-Acetyl-D-glucosamine(anhydrous)N-Acetylmuramyl-tripeptide | periplasm | - | CLOINNGCF_964243965_16855 | -
N-Acetyl-D-glucosamine(anhydrous)N-Acetylmuramyl-tripeptide amidase (periplasm) | N-Acetyl-D-glucosamine(anhydrous)N-Acetylmuramyl-tripeptide + H2O => L-alanine-D-glutamate-meso-2,6-diaminoheptanedioate + N-Acetyl-D-glucosamine(anhydrous)N-Acetylmuramic acid | periplasm | - | CLOINNGCF_964243965_14085 | -
Murein D,D-endopeptidase (murein4px4p) (periplasm) | H2O + Two disacharide linked murein units, tetrapeptide corsslinked tetrapeptide (A2pm->D-ala) (middle of chain) => Two linked disacharide tetrapeptide murein units (uncrosslinked, middle of chain) | periplasm | - | CLOINNGCF_964243965_01665 or CLOINNGCF_964243965_16855 | -
Murein lytic transglycosylase (murein4p4p) (periplasm) | Two linked disacharide tetrapeptide murein units (uncrosslinked, middle of chain) => 2 N-Acetyl-D-glucosamine(anhydrous)N-Acetylmuramyl-tetrapeptide | periplasm | - | - | -
Murein L,D-endopeptidase (murein5px3p) (periplasm) | H2O + Two disacharide linked murein units, pentapeptide corsslinked tripeptide (A2pm->A2pm) (middle of chain) => Two linked disacharide pentapeptide and tripeptide murein units (uncrosslinked, middle of chain) | periplasm | - | - | -
Murein lytic transglycosylase (murein4p3p) (periplasm) | Two linked disacharide tetrapeptide and tripeptide murein units (uncrosslinked, middle of chain) => N-Acetyl-D-glucosamine(anhydrous)N-Acetylmuramyl-tripeptide + N-Acetyl-D-glucosamine(anhydrous)N-Acetylmuramyl-tetrapeptide | periplasm | - | - | -

Genes: CLOINNGCF_964243965_09680, CLOINNGCF_964243965_15140, CLOINNGCF_964243965_15145, CLOINNGCF_964243965_15155, CLOINNGCF_964243965_06635, CLOINNGCF_964243965_16855, CLOINNGCF_964243965_09855, CLOINNGCF_964243965_14085, CLOINNGCF_964243965_17040, CLOINNGCF_964243965_17025, CLOINNGCF_964243965_01665